One subsystem of EMBL GEMs Shigella flexneri 2a str 301, a genome-scale metabolic model of Shigella flexneri 2a str 301: 4 reactions and 11 genes.
The model file names no subsystems; reactions are grouped by the subsystem or pathway that their identifiers have in BiGG, VMH, KEGG or MetaCyc, so a group may be only a fragment of its pathway.

1. NAD:FAD oxidoreductase
   FADH2 + 2 NAD+ + Ferredoxin (reduced form 4:2) ⇌ FAD + 2 NADH + Ferredoxin (oxidized form 4:2)  (cytosol)
   Genes: (NP_705997.4 and NP_705998.1) or (NP_705997.4 and NP_708566.1) or (NP_705998.1 and NP_707416.2)

2. Cytochrome b Cytochrome c electron transfer
   Ferrocytochrome c C42H53FeN8O6S2 + Ferricytochrome c ⇌ Ferricytochrome b + Ferrocytochrome C  (cytosol)
   Genes: NP_709337.2

3. Cytochrome b Menaquinone oxidoreductase
   Menaquinol 8 [cytosol] + 2 Ferricytochrome b [cytosol] → Menaquinone 8 [cytosol] + 2 H+ [periplasm] + 2 Ferrocytochrome c C42H53FeN8O6S2 [cytosol]
   Genes: NP_707568.1

4. Hydrogenase (menaquinone8: 2 protons)
   2 H+ [cytosol] + H2 [cytosol] + Menaquinone 8 [cytosol] → Menaquinol 8 [cytosol] + 2 H+ [extracellular space]
   Genes: (NP_708812.1 and NP_708815.1) or (NP_706894.2 and NP_706895.1 and NP_706896.1)

Genes: NP_709337.2, NP_707568.1, NP_708812.1, NP_708815.1, NP_706894.2, NP_706895.1, NP_706896.1, NP_705997.4, NP_705998.1, NP_708566.1, NP_707416.2

Subsystem: Energy Metabolism